One subsystem of EMBL GEMs Clostridium saccharogumia DSM 17460, a genome-scale metabolic model of Clostridium saccharogumia DSM 17460: 5 reactions and 3 genes.
The model file names no subsystems; reactions are grouped by the subsystem or pathway that their identifiers have in BiGG, VMH, KEGG or MetaCyc, so a group may be only a fragment of its pathway.

reaction | equation | compartment | EC | gene rule | PMID
Hydroxymethylpyrimidine kinase (CTP) | 4-Amino-5-hydroxymethyl-2-methylpyrimidine + CTP => 4-Amino-2-methyl-5-phosphomethylpyrimidine + CDP + H+ | cytosol | - | WP_027088828.1 or WP_027090750.1 | -
Hydroxymethylpyrimidine kinase (UTP) | 4-Amino-5-hydroxymethyl-2-methylpyrimidine + UTP => 4-Amino-2-methyl-5-phosphomethylpyrimidine + H+ + UDP | cytosol | - | WP_027088828.1 or WP_027090750.1 | -
Hydroxymethylpyrimidine kinase (GTP) | 4-Amino-5-hydroxymethyl-2-methylpyrimidine + GTP => 4-Amino-2-methyl-5-phosphomethylpyrimidine + GDP + H+ | cytosol | - | WP_027088828.1 or WP_027090750.1 | -
5,10-methylenetetrahydrofolate reductase (FADH2) | FADH2 + H+ + 5,10-Methylenetetrahydrofolate => 5-Methyltetrahydrofolate + FAD | cytosol | 1.7.99.5 | - | -
Phosphopantothenate-cysteine ligase | D-4'-Phosphopantothenate + CTP + L-Cysteine => N-((R)-4-Phosphopantothenoyl)-L-cysteine + CDP + H+ + Phosphate | cytosol | 6.3.2.5 | WP_027088720.1 | -

Subsystem: Vitamins and Cofactor Biosynthesis